One subsystem of ArabidopsisCoreModel (emilpaulitz/PCM), a genome-scale metabolic model of Arabidopsis thaliana: 3 reactions and 9 genes.

1. Mal dehydrogenase, EC 1.1.1.37
   Malate + NAD+ <=> Oxaloacetate + NADH  (cytosol)
   Genes: c-NAD-MDH2 or c-NAD-MDH3 or c-NAD-MDH1

2. PEP carboxylase, EC 4.1.1.49
   ATP + Oxaloacetate => ADP + Phosphoenolpyruvate + CO2  (cytosol)
   Genes: PCK2 or PCK1

3. PEP carboxylase, EC 4.1.1.31
   Orthophosphate + Oxaloacetate <=> Phosphoenolpyruvate + Bicarbonate  (cytosol)
   Genes: PPC1 or PPC2 or PPC3 or PPC4

Genes: c-NAD-MDH2, c-NAD-MDH3, c-NAD-MDH1, PCK2, PCK1, PPC1, PPC2, PPC3, PPC4

Subsystem: gluconeogenesis